glutaryl-CoA degradation in Hyphomicrobium nitrativorans
Subsystem of Hyphomicrobium-nitrativorans (paromita98/RECONSTRUCTION-OF-GENOME-SCALE-METABOLIC-MODEL), a genome-scale metabolic model of Hyphomicrobium nitrativorans. It holds 25 reactions and 5 genes.

1. Acetyl-CoA:acetyl-CoA C-acetyltransferase, EC 2.3.1.9
   2 Acetyl-CoA ⇌ CoA + Acetoacetyl-CoA  (cytosol)
   Genes: NC_022997_1_2401796_2400630 or NC_022997_1_627319_626147 or NC_022997_1_964539_965708

2. (S)-3-Hydroxybutanoyl-CoA:NAD+ oxidoreductase, EC 1.1.1.35
   NAD + (S)-3-Hydroxybutyryl-CoA ⇌ H+ + NADH + Acetoacetyl-CoA  (cytosol)
   Genes: NC_022997_1_2403866_2401920

3. butanoyl-CoA:acetyl-CoA C-butanoyltransferase, EC 2.3.1.9, 2.3.1.16
   Acetyl-CoA + Butyryl-CoA ⇌ CoA + 3-Oxohexanoyl-CoA  (cytosol)
   Genes: NC_022997_1_2401796_2400543

4. (S)-Hydroxyhexanoyl-CoA:NAD+ oxidoreductase, EC 1.1.1.35
   NAD + (S)-Hydroxyhexanoyl-CoA ⇌ H+ + NADH + 3-Oxohexanoyl-CoA  (cytosol)
   Genes: NC_022997_1_2403866_2401920

5. Glutaryl-CoA:(acceptor) 2,3-oxidoreductase (decarboxylating), EC 1.3.8.6
   H+ + FAD + Glutaryl-CoA → CO2 + Crotonyl-CoA + FADH2  (cytosol)

6. (S)-3-Hydroxybutanoyl-CoA hydro-lyase, EC 4.2.1.55
   (S)-3-Hydroxybutyryl-CoA ⇌ H2O + Crotonyl-CoA  (cytosol)

7. (3R)-3-Hydroxybutanoyl-CoA hydro-lyase, EC 4.2.1.55
   (R)-3-Hydroxybutanoyl-CoA ⇌ H2O + Crotonyl-CoA  (cytosol)

8. rxn03874, EC 4.2.1.55
   H+ + H2O + Crotonyl-CoA ⇌ 3-Hydroxybutanoyl-CoA  (cytosol)

9. (S)-3-Hydroxyhexadecanoyl-CoA:NAD+ oxidoreductase, EC 1.1.1.35
   NAD + (S)-3-Hydroxyhexadecanoyl-CoA ⇌ H+ + NADH + 3-Oxopalmitoyl-CoA  (cytosol)
   Genes: NC_022997_1_2403866_2401920

10. (S)-3-Hydroxydodecanoyl-CoA:NAD+ oxidoreductase, EC 1.1.1.35
   NAD + (S)-3-Hydroxydodecanoyl-CoA ⇌ H+ + NADH + 3-Oxododecanoyl-CoA  (cytosol)
   Genes: NC_022997_1_2403866_2401920

11. (S)-Hydroxydecanoyl-CoA:NAD+ oxidoreductase, EC 1.1.1.35
   NAD + (S)-Hydroxydecanoyl-CoA ⇌ H+ + NADH + 3-Oxodecanoyl-CoA  (cytosol)
   Genes: NC_022997_1_2403866_2401920

12. (S)-Hydroxyoctanoyl-CoA:NAD+ oxidoreductase, EC 1.1.1.35
   NAD + (S)-Hydroxyoctanoyl-CoA ⇌ H+ + NADH + 3-Oxooctanoyl-CoA  (cytosol)
   Genes: NC_022997_1_2403866_2401920

13. 3alpha,7alpha,24-trihydroxy-5beta-cholestanoyl-CoA:NAD+ oxidoreductase, EC 1.1.1.35
   NAD + 3alpha,7alpha,24-Trihydroxy-5beta-cholestanoyl-CoA ⇌ H+ + NADH + 3alpha,7alpha-Dihydroxy-5beta-24-oxocholestanoyl-CoA  (cytosol)
   Genes: NC_022997_1_2403866_2401920

14. 3alpha,7alpha,12alpha,24-tetrahydroxy-5beta-cholestanoyl-CoA:NAD+ oxidoreductase, EC 1.1.1.35
   NAD + 3alpha,7alpha,12alpha,24-Tetrahydroxy-5beta-cholestanoyl-CoA ⇌ H+ + NADH + 3alpha,7alpha,12alpha-Trihydroxy-5beta-24-oxocholestanoyl-CoA  (cytosol)
   Genes: NC_022997_1_2403866_2401920

15. 3alpha,7alpha,12alpha,24-tetrahydroxy-5beta-cholestanoyl-CoA:NAD+ oxidoreductase, EC 1.1.1.35
   NAD + (24R,25R)-3alpha,7alpha,12alpha,24-Tetrahydroxy-5beta-cholestan-26- oyl-CoA ⇌ H+ + NADH + 3alpha,7alpha,12alpha-Trihydroxy-5beta-24-oxocholestanoyl-CoA  (cytosol)
   Genes: NC_022997_1_2403866_2401920

16. (3S)-3-Hydroxyacyl-CoA:NAD+ oxidoreductase, EC 1.1.1.35
   NAD + (Hydroxymethylphenyl)succinyl-CoA ⇌ H+ + NADH + Benzoylsuccinyl-CoA  (cytosol)
   Genes: NC_022997_1_2403866_2401920

17. (S)-3-hydroxyacyl-CoA:NAD+ oxidoreductase, EC 1.1.1.35
   H+ + NADH + 3-Oxoadipyl-CoA → NAD + (3S)-3-Hydroxyadipyl-CoA  (cytosol)
   Genes: NC_022997_1_2403866_2401920

18. (3S)-3-Hydroxyacyl-CoA:NAD+ oxidoreductase, EC 1.1.1.35
   NAD + (S)-3-Hydroxyacyl-CoA ⇌ H+ + NADH + 3-Oxoacyl-CoA  (cytosol)
   Genes: NC_022997_1_2403866_2401920

19. (S)-3-Hydroxytetradecanoyl-CoA:NAD+ oxidoreductase, EC 1.1.1.35
   H+ + NADH + 3-Oxotetradecanoyl-CoA → NAD + (S)-3-Hydroxytetradecanoyl-CoA  (cytosol)
   Genes: NC_022997_1_2403866_2401920

20. rxn07680, EC 1.1.1.35
   NAD + 3-Hydroxy-OPC8-CoA ⇌ H+ + NADH + 3-Oxo-OPC8-CoA  (cytosol)
   Genes: NC_022997_1_2403866_2401920

21. rxn07684, EC 1.1.1.35
   NAD + 3-Hydroxy-OPC6-CoA ⇌ H+ + NADH + 3-Oxo-OPC6-CoA  (cytosol)
   Genes: NC_022997_1_2403866_2401920

22. rxn07688, EC 1.1.1.35
   NAD + 3-Hydroxy-OPC4-CoA ⇌ H+ + NADH + 3-Oxo-OPC4-CoA  (cytosol)
   Genes: NC_022997_1_2403866_2401920

23. 3-hydroxy-5-methylhex-4-enoyl-CoA:NAD+ oxidoreductase, EC 1.1.1.35
   NAD + 3-Hydroxy-5-methylhex-4-enoyl-CoA ⇌ H+ + NADH + 5-Methyl-3-oxo-4-hexenoyl-CoA  (cytosol)
   Genes: NC_022997_1_2403866_2401920

24. 3-hydroxyacyl-CoA dehydrogenase (3-oxooctadecanoyl-CoA), EC 1.1.1.35
   NAD + (S)-3-Hydroxyoctadecanoyl-CoA → H+ + NADH + 3-Oxostearoyl-CoA  (cytosol)
   Genes: NC_022997_1_2403866_2401920

25. 3-Hydroxy-2-methylpropanoate:NAD+ oxidoreductase, EC 1.1.1.35
   NAD + (2R)-3-hydroxy-2-methylpropanoate ⇌ H+ + NADH + (2S)-2-methyl-3-oxopropanoate  (cytosol)
   Genes: NC_022997_1_2403866_2401920

Genes: NC_022997_1_2401796_2400630, NC_022997_1_627319_626147, NC_022997_1_964539_965708, NC_022997_1_2401796_2400543, NC_022997_1_2403866_2401920